Aminobenzoate degradation in Escherichia coli KTE120
Subsystem of AGORA2 Escherichia coli KTE120, a genome-scale metabolic model of Escherichia coli KTE120, version 2.01. It holds 4 reactions and 5 genes.

1. 4 hydroxybenzoate carboxy lyase phenol forming
   4-hydroxybenzoate + H+ <=> CO2 + Phenol  (cytosol)
   Genes: WII_RS16065

2. 4-Nitrophenyl phosphate phosphohydrolase, EC 3.1.3.1, 3.1.3.2, 3.1.3.41
   4-nitrophenyl phosphate(2-) + H2O => H+ + phosphate + 4-Hydroxynitrobenzene, p-Nitrophenol  (cytosol)
   Genes: WP_000814403.1 or WII_RS14750

3. ATP:anthranilate N-adenylyltransferase
   anthranilate + ATP <=> N-Adenylylanthranilate + Diphosphate  (cytosol)
   Genes: WII_RS11050

4. Acylamide aminohydrolase, EC 3.5.1.4
   Benzamide + H2O => benzoate + Ammonium  (cytosol)
   Genes: WII_RS06690